One subsystem of Volvox_carteri_SEED_model (dengxiao01/model_contorl), a genome-scale metabolic model of Volvox carteri: 4 reactions.
The model file names no subsystems; reactions are grouped by the subsystem or pathway that their identifiers have in BiGG, VMH, KEGG or MetaCyc, so a group may be only a fragment of its pathway.

1. Malonyl-CoA:4-Coumaroyl-CoA malonyltransferase(cyclizing), EC 2.3.1.74
   3 H+ + 3 Malonyl-CoA + 4-Coumaroyl-CoA → 4 CoA + 3 CO2 + Isosalipurpol  (cytosol_0)
   Genes: unknown gene

2. Malonyl-CoA:4-Coumaroyl-CoA malonyltransferase(cyclizing), EC 2.3.1.74
   3 H+ + 3 Malonyl-CoA + 4-Coumaroyl-CoA → 4 CoA + 3 CO2 + Isosalipurpol  (nucleus_0)
   Genes: unknown gene

3. Malonyl-CoA:4-Coumaroyl-CoA malonyltransferase(cyclizing), EC 2.3.1.74
   3 H+ + 3 Malonyl-CoA + 4-Coumaroyl-CoA → 4 CoA + 3 CO2 + Isosalipurpol  (endoplasmic_Reticulum_0)
   Genes: unknown gene

4. flavonoid,NADPH:oxygen oxidoreductase (3'-hydroxylating), EC 1.14.13.21, 1.14.13.88
   NADPH + O2 + H+ + Naringenin → H2O + NADP + Eriodictyol  (endoplasmic_Reticulum_0)
   Genes: unknown gene

Subsystem: Flavonoid biosynthesis